Glyoxylate and dicarboxylate metabolism in Buchnera aphidicola subsp. Acyrthosiphon pisum (strain APS)
Subsystem of Path2Models BMID000000141672, a genome-scale metabolic model of Buchnera aphidicola subsp. Acyrthosiphon pisum (strain APS). It holds 3 reactions and 3 genes.
The model assigns no subsystems; reactions are grouped by the KEGG pathway of their KEGG reaction, so a group may be only a fragment of its pathway. Arrows are two-way because the pipeline did not curate directions.

1. N-Formyl-L-methionine amidohydrolase (MNXR7341_i), EC 3.5.1.31
   H2O + N-formyl-L-methioninate <=> formate + L-methionine zwitterion  (intracellular)
   Genes: MetaCyc_BU496_MONOMER
   KEGG R00653

2. 5,10-Methylenetetrahydrofolate:glycine hydroxymethyltransferase (MNXR2619_i), EC 2.1.2.1
   (6R)-5,10-methylenetetrahydrofolate + H2O + glycine <=> L-serine + (6S)-5,6,7,8-tetrahydrofolate  (intracellular)
   Genes: BU289 or MetaCyc_BU289_MONOMER
   KEGG R00945

3. L-Serine:glyoxylate aminotransferase (MNXR5465_i), EC 2.6.1.45
   L-serine + glyoxylate <=> glycine + 3-hydroxypyruvate  (intracellular)
   Genes: BU289
   KEGG R00588